One subsystem of Lactobacillus reuteri strain 107j (Tjmoutinho/Lactobacillus), a genome-scale metabolic model of Limosilactobacillus reuteri: 10 reactions and 10 genes.
The model file names no subsystems; reactions are grouped by the subsystem or pathway that their identifiers have in BiGG, VMH, KEGG or MetaCyc, so a group may be only a fragment of its pathway.

1. Succinate-semialdehyde:NADP+ oxidoreductase, EC 1.2.1.16, 1.2.1.79
   H2O + NADP + 4-Oxobutanoate → NADPH + Succinate + 2 H+  (cytosol)
   Genes: 1598_._332_._peg_._2390 or 1598_._332_._peg_._2391

2. L-Aspartate:ammonia ligase (AMP-forming), EC 6.3.1.1, 6.3.5.4
   ATP + NH3 + L-Aspartate → PPi + AMP + 2 H+ + L-Asparagine  (cytosol)
   Genes: 1598_._332_._peg_._1770

3. Succinate-semialdehyde:NAD+ oxidoreductase, EC 1.2.1.16, 1.2.1.24
   H2O + NAD + 4-Oxobutanoate → NADH + Succinate + 2 H+  (cytosol)
   Genes: 1598_._332_._peg_._2390 or 1598_._332_._peg_._2391

4. Carbon-dioxide:ammonia ligase (ADP-forming,carbamate-phosphorylating), EC 6.3.4.16, 6.3.4.16-
   H2O + 2 ATP + CO2 + NH3 ⇌ 2 ADP + Phosphate + 3 H+ + Carbamoylphosphate  (cytosol)
   Genes: 1598_._332_._peg_._1532

5. L-Aspartate:2-oxoglutarate aminotransferase, EC 2.6.1.1
   2-Oxoglutarate + L-Aspartate ⇌ L-Glutamate + Oxaloacetate  (cytosol)
   Genes: 1598_._332_._peg_._732

6. L-Glutamate:ammonia ligase (ADP-forming), EC 6.3.1.2
   ATP + NH3 + L-Glutamate → ADP + Phosphate + L-Glutamine + H+  (cytosol)
   Genes: 1598_._332_._peg_._399

7. L-Glutamine amidohydrolase, EC 3.5.1.2, 3.5.1.38, 6.3.5.4
   H2O + L-Glutamine → NH3 + L-Glutamate  (cytosol)
   Genes: 1598_._332_._peg_._452

8. L-glutamate 1-carboxy-lyase (4-aminobutanoate-forming), EC 4.1.1.15
   L-Glutamate + H+ → CO2 + GABA  (cytosol)
   Genes: 1598_._332_._peg_._2023

9. L-Citrulline:L-aspartate ligase (AMP-forming), EC 6.3.4.5
   ATP + L-Aspartate + Citrulline ⇌ PPi + AMP + 2 H+ + L-Argininosuccinate  (cytosol)
   Genes: 1598_._332_._peg_._2077

10. 2-(Nomega-L-arginino)succinate arginine-lyase (fumarate-forming), EC 4.3.2.1
   L-Argininosuccinate ⇌ L-Arginine + Fumarate  (cytosol)
   Genes: 1598_._332_._peg_._2078

Genes: 1598_._332_._peg_._2390, 1598_._332_._peg_._2391, 1598_._332_._peg_._2078, 1598_._332_._peg_._1770, 1598_._332_._peg_._399, 1598_._332_._peg_._1532, 1598_._332_._peg_._452, 1598_._332_._peg_._732, 1598_._332_._peg_._2023, 1598_._332_._peg_._2077

Subsystem: Alanine, aspartate and glutamate metabolism